Phenylalanine, tyrosine and tryptophan biosynthesis in an organism or community that the file does not name
Subsystem of universal_model_io (krotlkpt/D_glgC_FBA), a genome-scale metabolic model of an organism or community that the file does not name. It holds 32 reactions.
The model file names no subsystems; reactions are grouped by the subsystem or pathway that their identifiers have in BiGG, VMH, KEGG or MetaCyc, so a group may be only a fragment of its pathway.

1. Quinate dehydrogenase  pyrroloquinoline quinone (QUIDH), EC 1.1.5.8, 1.1.99.25
   Pyrroloquinoline-quinone + Quinate → 3-Dehydroquinate + Reduced pyrroloquinoline-quinone  (cytosol)

2. Prephenate transaminase (AROAT)
   L-Glutamate + H+ + Prephenate → L-Arogenate + 2-Oxoglutarate  (cytosol)

3. L-Arogenate hydro-lyase (AROH), EC 4.2.1.51, 4.2.1.91
   L-Arogenate → CO2 + H2O + L-Phenylalanine  (cytosol)

4. Phenylalanine racemase (PHER)
   L-Phenylalanine → D-phenylalanine  (cytosol)

5. ARNO
   L-Arogenate + Nicotinamide adenine dinucleotide → CO2 + H+ + Nicotinamide adenine dinucleotide - reduced + L-Tyrosine  (cytosol)

6. Quinate dehydrogenase  NADP (QUIDHy)
   Nicotinamide adenine dinucleotide phosphate + Quinate → 3-Dehydroquinate + H+ + Nicotinamide adenine dinucleotide phosphate - reduced  (cytosol)

7. Anthranilate synthase 2 (ANS2), EC 4.1.3.27
   Chorismate + Ammonium → Anthranilate + H2O + H+ + Pyruvate  (cytosol)

8. 3-deoxy-7-phosphoheptulonate synthase (DPHS), EC 2.5.1.54
   D-Erythrose 4-phosphate + H2O + Phosphoenolpyruvate → 2-Dehydro-3-deoxy-D-arabino-heptonate 7-phosphate + Phosphate  (chloroplast)

9. 3-dehydroquinate synthase (DHQS_1), EC 4.2.3.4
   2-Dehydro-3-deoxy-D-arabino-heptonate 7-phosphate → 3-Dehydroquinate + Phosphate  (chloroplast)

10. 3-deydroquinate dehydratase (DQDH), EC 4.2.1.10
   3-Dehydroquinate → 3-Dehydroshikimate + H2O  (chloroplast)

11. Shikimate dehydrogenase (SKDH), EC 1.1.1.25, 1.1.1.282
   3-Dehydroshikimate + H+ + Nicotinamide adenine dinucleotide phosphate - reduced → Nicotinamide adenine dinucleotide phosphate + Shikimate  (chloroplast)

12. Shikimate kinase (SKK), EC 2.7.1.71
   ATP C10H12N5O13P3 + Shikimate → ADP C10H12N5O10P2 + H+ + Shikimate 5-phosphate  (chloroplast)

13. 3-phosphoshikimate 1-carboxyvinyltransferase (PSCIT), EC 2.5.1.19
   Phosphoenolpyruvate + Shikimate 5-phosphate → 5-O-(1-Carboxyvinyl)-3-phosphoshikimate + Phosphate  (chloroplast)

14. Chorismate synthase (CHRS), EC 4.2.3.5
   5-O-(1-Carboxyvinyl)-3-phosphoshikimate → Chorismate + Phosphate  (chloroplast)

15. Anthranilate synthase, ammonia (ATNS_nh4), EC 4.1.3.27
   Chorismate + Ammonium → Anthranilate + H2O + H+ + Pyruvate  (chloroplast)

16. N-(5-Phospho-D-ribosyl)anthranilate:pyrophosphate phosphoribosyl-transferase (ANTPPT), EC 2.4.2.18
   Anthranilate + 5-Phospho-alpha-D-ribose 1-diphosphate → H+ + Diphosphate + N-(5-Phospho-D-ribosyl)anthranilate  (chloroplast)

17. Phosphoribosylanthranilate isomerase (PRAI), EC 5.3.1.24
   N-(5-Phospho-D-ribosyl)anthranilate → 1-(2-Carboxyphenylamino)-1-deoxy-D-ribulose 5-phosphate  (chloroplast)

18. Indole-3-glycerol-phosphate synthase (IGPS_1), EC 4.1.1.48
   1-(2-Carboxyphenylamino)-1-deoxy-D-ribulose 5-phosphate + H+ → C'-(3-Indolyl)-glycerol 3-phosphate + CO2 + H2O  (chloroplast)

19. D-glyceraldehyde-3-phosphate lyase (G3PL), EC 4.1.2.8, 4.2.1.20
   C'-(3-Indolyl)-glycerol 3-phosphate → Glyceraldehyde 3-phosphate + Indole  (chloroplast)

20. L-serine hydro-lyase (adding indole; L-tryptophan-forming), chloroplast (TRPS2h), EC 4.2.1.122, 4.2.1.20
   Indole + L-Serine → H2O + L-Tryptophan  (chloroplast)

21. L-serine hydrolyase (SERH), EC 4.2.1.20
   C'-(3-Indolyl)-glycerol 3-phosphate + L-Serine → Glyceraldehyde 3-phosphate + H2O + L-Tryptophan  (chloroplast)

22. Anthrnailate synthase (ATNS), EC 4.1.3.27
   Chorismate + L-Glutamine → Anthranilate + L-Glutamate + H+ + Pyruvate  (chloroplast)

23. L-Phenylalanine:2-oxoglutarate aminotransferase, chloroplast (POATh), EC 2.6.1.1, 2.6.1.5, 2.6.1.57
   L-Glutamate + Phenylpyruvate → 2-Oxoglutarate + L-Phenylalanine  (chloroplast)

24. Tyrosine transaminase, chloroplast (TYRTAh), EC 2.6.1.1, 2.6.1.5, 2.6.1.57
   3-(4-Hydroxyphenyl)pyruvate + L-Glutamate → 2-Oxoglutarate + L-Tyrosine  (chloroplast)

25. Chorismate mutase (CHRM), EC 5.4.99.5
   Chorismate → Prephenate  (chloroplast)

26. Prephenate:NAD+ oxidoreductase(decarboxylating) (PPOR_1), EC 1.3.1.12
   Nicotinamide adenine dinucleotide + Prephenate → 3-(4-Hydroxyphenyl)pyruvate + CO2 + Nicotinamide adenine dinucleotide - reduced  (chloroplast)

27. C4HP
   3-(4-Hydroxyphenyl)pyruvate + H+ → 4-Hydroxyphenylacetaldehyde + CO2  (cytosol)

28. O2XOADOX
   2 Oxoadipate C6H6O5 + Coenzyme A + 5 H+ + Nicotinamide adenine dinucleotide → CO2 + Glutaryl-CoA + Nicotinamide adenine dinucleotide - reduced  (cytosol)

29. HPH4CL
   4-Hydroxyphenylacetate + H+ → CO2 + 4-methylphenol  (cytosol)

30. QSDH
   Pyrroloquinoline-quinone + Shikimate → 3-Dehydroshikimate + 2 H+ + Reduced pyrroloquinoline-quinone  (cytosol)

31. SKDH_1
   3-Dehydroshikimate + H+ + Nicotinamide adenine dinucleotide - reduced → Nicotinamide adenine dinucleotide + Shikimate  (cytosol)

32. Q3DHS
   3-Dehydroshikimate → 3,4-Dihydroxybenzoate  (cytosol)